Cardiolipin Biosynthesis CL(13:0/18:0/18:0/19:0) (SMP0195444)

Organism: Homo sapiens
Category: Metabolite Pathway / Metabolic

Description
Cardiolipin (CL) is an important component of the inner mitochondrial membrane where it constitutes about 20% of the total lipid composition. It is essential for the optimal function of numerous enzymes that are involved in mitochondrial energy metabolism (Wikipedia). Cardiolipin biosynthesis occurs mainly in the mitochondria, but there also exists an alternative synthesis route for CDP-diacylglycerol that takes place in the endoplasmic reticulum. This second route may supplement this pathway. All membrane-localized enzymes are coloured dark green in the image. First, dihydroxyacetone phosphate (or glycerone phosphate) from glycolysis is used by the cytosolic enzyme glycerol-3-phosphate dehydrogenase [NAD(+)] to synthesize sn-glycerol 3-phosphate. Second, the mitochondrial outer membrane enzyme glycerol-3-phosphate acyltransferase esterifies an acyl-group to the sn-1 position of sn-glycerol 3-phosphate to form 1-acyl-sn-glycerol 3-phosphate (lysophosphatidic acid or LPA). Third, the enzyme 1-acyl-sn-glycerol-3-phosphate acyltransferase converts LPA into phosphatidic acid (PA or 1,2-diacyl-sn-glycerol 3-phosphate) by esterifying an acyl-group to the sn-2 position of the glycerol backbone. PA is then transferred to the inner mitochondrial membrane to continue cardiolipin synthesis. Fourth, magnesium-dependent phosphatidate cytidylyltransferase catalyzes the conversion of PA into CDP-diacylglycerol. Fifth, CDP-diacylglycerol--glycerol-3-phosphate 3-phosphatidyltransferase synthesizes phosphatidylglycerophosphate (PGP). Sixth, phosphatidylglycerophosphatase and protein-tyrosine phosphatase dephosphorylates PGP to form phosphatidylglycerol (PG). Last, cardiolipin synthase catalyzes the synthesis of cardiolipin by transferring a phosphatidyl group from a second CDP-diacylglycerol to PG. It requires a divalent metal cation cofactor.

References
PMID 16678169, PMID 21173190, PMID 22409430, PMID 16460752, PMID 24549054, PMID 7772607, PMID 14702039, PMID 17974005